AGORA2 Escherichia coli KTE143: Urea cycle
Organism: Escherichia coli KTE143
9 reactions and 19 genes.

1. N-acetylglutamate synthase, EC 2.3.1.1
   Acetyl-CoA + L-glutamate → N-acetyl-L-glutamate(2-) + CoA + H+  (cytosol)
   Genes: 1182723.3.3240_1.peg
   MetaNetX MNXR30582

2. Acetylornithine deacetylase, reversible, EC 3.5.1.14, 3.5.1.16
   N(2)-acetyl-L-ornithine + H2O ⇌ Acetate + Ornithine  (cytosol)
   Genes: 1182723.3.1659_14.peg or 1182723.3.2108_10.peg or 1182723.3.3141_14.peg or 1182723.3.3923_8.peg
   MetaNetX MNXR30607

3. Glycine Amidinotransferase, Cytosolic, EC 2.1.4.1
   L-arginine + Glycine ⇌ guanidinoacetic acid + Ornithine  (cytosol)
   Genes: A1YW_RS01925 or A1YW_RS18510 or A1YW_RS22510 or A1YW_RS09905
   MetaNetX MNXR100312

4. ornithine carbamoyltransferase, EC 2.1.3.3
   Carbamoyl phosphate + Ornithine ⇌ L-citrulline + H+ + phosphate  (cytosol)
   Genes: 1182723.3.5003_21.peg
   MetaNetX MNXR51003

5. Ornithine Decarboxylase, EC 4.1.1.17
   H+ + Ornithine → CO2 + Putrescine  (cytosol)
   Genes: (A1YW_RS19150 or WP_000839808.1 or WP_001571111.1 or A1YW_RS07445) or (A1YW_RS08080 or WP_001120724.1)
   Rhea 22967; KEGG R00670; MetaNetX MNXR102209

6. Spermidine Synthase, EC 2.5.1.16
   S-Adenosylmethioninamine + Putrescine → 5-Methylthioadenosine + H+ + Spermidine  (cytosol)
   Genes: A1YW_RS21930
   KEGG R01920; MetaNetX MNXR95860

7. N-acetyl-g-glutamyl-phosphate reductase, EC 1.2.1.38
   2-acetamido-5-oxopentanoate + NADP+ + phosphate ⇌ N-acetyl-L-gamma-glutamyl phosphate(3-) + H+ + NADPH  (cytosol)
   Genes: 1182723.3.4615_5.peg
   MetaNetX MNXR571

8. L-Glutamate 5-Semialdehyde Dehydratase (Spontaneous)
   L-Glutamate 5-semialdehyde → 1-Pyrroline-5-carboxylate + H2O + H+  (cytosol)
   Rhea 28237; KEGG R03314; MetaNetX MNXR99897

9. L-Glutamine:Pyruvate Aminotransferase, EC 2.6.1.15
   L-glutamine + Pyruvate → 2-oxoglutaramate + L-alanine  (cytosol)
   Genes: WP_000069209.1
   KEGG R00576; MetaNetX MNXR105309